Terpenoid backbone biosynthesis in Methylomonas methanica (strain MC09)
Subsystem of Path2Models BMID000000141724, a genome-scale metabolic model of Methylomonas methanica (strain MC09). It holds 16 reactions and 24 genes.
The model assigns no subsystems; reactions are grouped by the KEGG pathway of their KEGG reaction, so a group may be only a fragment of its pathway. Arrows are two-way because the pipeline did not curate directions.

1. 1-Deoxy-D-xylulose-5-phosphate pyruvate-lyase (carboxylating) (MNXR1819_i), EC 2.2.1.7
   H(+) + pyruvate + D-glyceraldehyde 3-phosphate <=> CO(2) + 1-deoxy-D-xylulose 5-phosphate(2-)  (intracellular)
   Genes: Metme_3468 or Metme_3479 or MetaCyc_GH4A_3496_MONOMER or MetaCyc_GH4A_3507_MONOMER
   KEGG R05636

2. 1-Deoxy-D-xylulose-5-phosphate isomeroreductase (MNXR1818_i), EC 1.1.1.267
   H(+) + NADPH + 1-deoxy-D-xylulose 5-phosphate(2-) <=> 2-C-methyl-D-erythritol 4-phosphate(2-) + NADP(+)  (intracellular)
   Genes: Metme_1640 or MetaCyc_GH4A_1661_MONOMER
   KEGG R05688

3. CTP: 2-C-Methyl-D-erythritol 4-phosphate cytidylyltransferase (MNXR3483_i), EC 2.7.7.60
   H(+) + diphosphate(3-) + 4-CDP-2-C-methyl-D-erythritol(2-) <=> H(+) + 2-C-methyl-D-erythritol 4-phosphate(2-) + CTP(3-)  (intracellular)
   Genes: Metme_3412 or MetaCyc_GH4A_3439_MONOMER
   KEGG R05633

4. dimethyallyl diphosphate:NADP+ oxidoreductase (MNXR57608_i), EC 1.17.1.2
   Dimethylallyl diphosphate + H2O + NADP(+) <=> H(+) + NADPH + 1-hydroxy-2-methyl-2-(E)-butenyl 4-diphosphate  (intracellular)
   Genes: Metme_2653 or MetaCyc_GH4A_2677_MONOMER
   KEGG R07219

5. (E)-4-hydroxy-3-methylbut-2-en-1-yl-diphosphate:oxidized ferredoxin oxidoreductase (hydrating) (MNXR57061_i), EC 1.17.7.1
   H(+) + 2-C-methyl-D-erythritol 2,4-cyclic diphosphate(2-) + 2 reduced ferredoxin <=> 2 oxidized ferredoxin + H2O + 1-hydroxy-2-methyl-2-(E)-butenyl 4-diphosphate  (intracellular)
   Genes: Metme_2632 or MetaCyc_GH4A_2656_MONOMER
   KEGG R08689

6. R08210 (MNXR55241_i), EC 1.17.1.2
   Dimethylallyl diphosphate + H2O + NAD(+) <=> H(+) + NADH(2-) + 1-hydroxy-2-methyl-2-(E)-butenyl 4-diphosphate  (intracellular)
   Genes: Metme_2653
   KEGG R08210

7. isopentenyl-diphosphate:NAD(P)+ oxidoreductase (MNXR57060_i), EC 1.17.1.2
   H2O + NADP(+) + Isopentenyl diphosphate <=> H(+) + NADPH + 1-hydroxy-2-methyl-2-(E)-butenyl 4-diphosphate  (intracellular)
   Genes: Metme_2653 or MetaCyc_GH4A_2677_MONOMER
   KEGG R05884

8. isopentenyl-diphosphate:NAD+ oxidoreductase (MNXR55660_i), EC 1.17.1.2
   H2O + NAD(+) + Isopentenyl diphosphate <=> H(+) + NADH(2-) + 1-hydroxy-2-methyl-2-(E)-butenyl 4-diphosphate  (intracellular)
   Genes: Metme_2653
   KEGG R08209

9. ATP:4-(Cytidine 5'-diphospho)-2-C-methyl-D-erythritol 2-phosphotransferase (MNXR1102_i), EC 2.7.1.148
   H(+) + 4-CDP-2-C-methyl-D-erythritol 2-phosphate + ADP <=> 4-CDP-2-C-methyl-D-erythritol(2-) + ATP  (intracellular)
   Genes: Metme_3834 or MetaCyc_GH4A_3873_MONOMER
   KEGG R05634

10. 2-Phospho-4-(cytidine 5'-diphospho)-2-C-methyl-D-erythritol CMP-lyase (cyclizing) (MNXR3474_i), EC 4.6.1.12
   4-CDP-2-C-methyl-D-erythritol 2-phosphate <=> 2-C-methyl-D-erythritol 2,4-cyclic diphosphate(2-) + CMP  (intracellular)
   Genes: Metme_3413 or MetaCyc_GH4A_3440_MONOMER
   KEGG R05637

11. CAAX protease (MNXR61243_i), EC 3.4.22.-, 3.4.24.84
   H2O + S-Farnesyl protein <=> a peptide + Protein C-terminal S-farnesyl-L-cysteine  (intracellular)
   Genes: Metme_0640
   KEGG R09845

12. Isopentenyl-diphosphate delta3-delta2-isomerase (MNXR55657_i), EC 5.3.3.2
   Dimethylallyl diphosphate <=> Isopentenyl diphosphate  (intracellular)
   Genes: MetaCyc_GH4A_2081_MONOMER
   KEGG R01123

13. GPPSYN-RXN (MNXR55238_i), EC 2.5.1.1, 2.5.1.10, 2.5.1.29
   Dimethylallyl diphosphate + Isopentenyl diphosphate <=> Geranyl diphosphate + diphosphate(3-)  (intracellular)
   Genes: Metme_3467 or MetaCyc_GH4A_2539_MONOMER
   KEGG R01658

14. Geranyl-diphosphate:isopentenyl-diphosphate geranyltrans-transferase (MNXR55607_i), EC 2.5.1.1, 2.5.1.10, 2.5.1.29
   Geranyl diphosphate + Isopentenyl diphosphate <=> diphosphate(3-) + Farnesyl diphosphate  (intracellular)
   Genes: Metme_3467 or MetaCyc_GH4A_2539_MONOMER or MetaCyc_GH4A_3495_MONOMER
   KEGG R02003

15. (2E,6E)-farnesyl-diphosphate:isopentenyl-diphosphate cistransferase (adding 8 isopentenyl units) (MNXR55990_i), EC 2.5.1.31
   Farnesyl diphosphate + 8 Isopentenyl diphosphate <=> 8 diphosphate(3-) + Undecaprenyl diphosphate  (intracellular)
   Genes: Metme_1638 or MetaCyc_GH4A_1659_MONOMER
   KEGG R06447

16. (2E,6E)-farnesyl-diphosphate:isopentenyl-diphosphate farnesyltranstransferase (adding 5 isopentenyl units) (MNXR55805_i), EC 2.5.1.90
   Farnesyl diphosphate + 5 Isopentenyl diphosphate <=> 5 diphosphate(3-) + all-trans-Octaprenyl diphosphate  (intracellular)
   Genes: Metme_4392
   KEGG R09248